Transport, Inner Membrane in an organism or community that the file does not name
Subsystem of ModelinRefCondition_sl2a6o_c (bgoli/cbmpy-dev), a genome-scale metabolic model of an organism or community that the file does not name. It holds 23 reactions.
The model file names no subsystems; reactions are grouped by the subsystem or pathway that their identifiers have in BiGG, VMH, KEGG or MetaCyc, so a group may be only a fragment of its pathway.

reaction | equation | compartment | EC | gene rule | PMID
GLUt4pp: Na+/glutamate symport (periplasm) | L-Glutamate [periplasm] + Sodium [periplasm] -> L-Glutamate [cytosol] + Sodium [cytosol] | several | - | - | -
H2tpp: hydrogen transport | H2 [periplasm] <-> H2 [cytosol] | several | - | - | -
MNt2pp: manganese (Mn+2) transport in via proton symport (periplasm) | H+ [periplasm] + Mn2+ [periplasm] -> H+ [cytosol] + Mn2+ [cytosol] | several | - | - | -
BCT1_syn: Bicarbonate transport via ABC system (periplasm) | ATP [cytosol] + H2O [cytosol] + Bicarbonate [periplasm] -> ADP [cytosol] + H+ [cytosol] + Bicarbonate [cytosol] + Phosphate [cytosol] | several | - | - | -
H2CO3_NAt_syn: Bicarbonate transport (Na/HCO3 cotransport periplasme) | Sodium [periplasm] + Bicarbonate [periplasm] -> Bicarbonate [cytosol] + Sodium [cytosol] | several | - | - | -
HISabcpp: L-histidine transport via ABC system (periplasm) | ATP [cytosol] + H2O [cytosol] + L-Histidine [periplasm] -> ADP [cytosol] + H+ [cytosol] + Phosphate [cytosol] + L-Histidine [cytosol] | several | 3.6.3.21 | - | -
PTRCt2pp: putrescine transport in via proton symport | H+ [periplasm] + Putrescine [periplasm] -> H+ [cytosol] + Putrescine [cytosol] | several | - | - | -
PROabcpp: L-proline transport via ABC system (periplasm) | ATP [cytosol] + H2O [cytosol] + L-Proline [periplasm] -> ADP [cytosol] + H+ [cytosol] + Phosphate [cytosol] + L-Proline [cytosol] | several | - | - | -
ACt2rpp: acetate reversible transport via proton symport (periplasm) | H+ [periplasm] + Acetate [periplasm] <-> H+ [cytosol] + Acetate [cytosol] | several | - | - | -
ALAabcpp: L-alanine transport via ABC system (periplasm) | ATP [cytosol] + H2O [cytosol] + L-Alanine [periplasm] -> ADP [cytosol] + H+ [cytosol] + Phosphate [cytosol] + L-Alanine [cytosol] | several | - | - | -
GLCt2pp: D-glucose transport in via proton symport (periplasm) | H+ [periplasm] + D-Glucose [periplasm] <-> D-Glucose [cytosol] + H+ [cytosol] | several | - | - | -
PTRCabcpp: putrescine transport via ABC system (periplasm) | ATP [cytosol] + H2O [cytosol] + Putrescine [periplasm] -> ADP [cytosol] + H+ [cytosol] + Phosphate [cytosol] + Putrescine [cytosol] | several | 3.6.3.31 | - | -
LEUabcpp: L-leucine transport via ABC system (periplasm) | ATP [cytosol] + H2O [cytosol] + L-Leucine [periplasm] -> ADP [cytosol] + H+ [cytosol] + Phosphate [cytosol] + L-Leucine [cytosol] | several | - | - | -
CO2tpp: CO2 transport via diffusion ( cytosol to periplasm ) | CO2 [cytosol] -> CO2 [periplasm] | several | - | - | -
ARGabcpp: L-arginine transport via ABC system (periplasm) | ATP [cytosol] + H2O [cytosol] + L-Arginine [periplasm] -> ADP [cytosol] + H+ [cytosol] + Phosphate [cytosol] + L-Arginine [cytosol] | several | 3.6.3.21 | - | -
Cotpp: co transport via diffusion (periplasm to cytosol) | Carbon monoxide [periplasm] <-> Carbon monoxide [cytosol] | several | - | - | -
LYSabcpp: L-lysine transport via ABC system (periplasm) | ATP [cytosol] + H2O [cytosol] + L-Lysine [periplasm] -> ADP [cytosol] + H+ [cytosol] + Phosphate [cytosol] + L-Lysine [cytosol] | several | 3.6.3.21 | - | -
CA2abcpp: calcium transport via ABC system (periplasm) | ATP [cytosol] + H2O [cytosol] + Calcium [periplasm] -> ADP [cytosol] + H+ [cytosol] + Phosphate [cytosol] + Calcium [cytosol] | several | 3.6.3, 3.6.3.8 | - | -
NO3abcpp: Nitrate transport via ABC system (periplasm) | ATP [cytosol] + H2O [cytosol] + Nitrate [periplasm] -> ADP [cytosol] + H+ [cytosol] + Phosphate [cytosol] + Nitrate [cytosol] | several | 3.6.3.26 | - | -
SPMDabcpp: spermidine transport via ABC system (periplasm) | ATP [cytosol] + H2O [cytosol] + Spermidine [periplasm] -> ADP [cytosol] + H+ [cytosol] + Phosphate [cytosol] + Spermidine [cytosol] | several | 3.6.3.31 | - | -
H2Otpp: H2O transport via diffusion (periplasm) | H2O [periplasm] <-> H2O [cytosol] | several | - | - | -
GLNabcpp: L-glutamine transport via ABC system (periplasm) | ATP [cytosol] + H2O [cytosol] + L-Glutamine [periplasm] -> ADP [cytosol] + H+ [cytosol] + Phosphate [cytosol] + L-Glutamine [cytosol] | several | 3.6.3.21 | - | -
CYNTt2pp: Cyanate transport via proton symport (periplasm) | H+ [periplasm] + Cyanate [periplasm] -> H+ [cytosol] + Cyanate [cytosol] | several | - | - | -